One subsystem of Model Exported from COBRA Toolbox (hongzhonglu/yeast_GEM_multi_omics_analysis), a genome-scale metabolic model of Saccharomyces cerevisiae S288C: 6 reactions and 10 genes.

- H+ + NADH + phenylacetaldehyde → 2-phenylethanol + NAD in the cytoplasm. aldehyde dehydrogenase (2-phenylethanol, NAD), encoded by ADH4 [YGL256W] or ADH3 [YMR083W].
- H+ + keto-phenylpyruvate → carbon dioxide + phenylacetaldehyde in the cytoplasm. phenylpyruvate decarboxylase, encoded by ARO10 [YDR380W]. MetaNetX ID curated (PR #220)
- H+ + NADH + phenylacetaldehyde → 2-phenylethanol + NAD in the cytoplasm. aldehyde dehydrogenase (2-phenylethanol, NAD), encoded by ADH5 [YBR145W] or SFA1 [YDL168W] or ADH1 [YOL086C].
- H+ + NADPH + phenylacetaldehyde → 2-phenylethanol + NADP(+) in the cytoplasm. aldehyde dehydrogenase (2-phenylethanol, NADP), encoded by ADH7 [YCR105W] or ADH6 [YMR318C].
- H2O + NAD + phenylacetaldehyde → 2 H+ + NADH + phenylacetic acid in the cytoplasm. aldehyde dehydrogenase (phenylacetaldehyde, NAD), encoded by ALD3 [YMR169C] or ALD2 [YMR170C].
- H+ + phenylacetic acid → 4-hydroxyphenyl acetate in the cytoplasm. R06790, no gene assigned. metabolites observed in metabolomics data (PR #156) | MetaNetX ID curated (PR #220)

Subsystem: Phenylalanine metabolism